Terpenoid backbone biosynthesis in Acinetobacter gerneri DSM 14967 = CIP 107464 = MTCC 9824
Subsystem of 1120926.3 (emmamglass/ProbioticsAndWomensHealth), a genome-scale metabolic model of Acinetobacter gerneri DSM 14967 = CIP 107464 = MTCC 9824. It holds 13 reactions and 10 genes.
The model file names no subsystems; reactions are grouped by the subsystem or pathway that their identifiers have in BiGG, VMH, KEGG or MetaCyc, so a group may be only a fragment of its pathway.
The model names genes by KEGG entries, such as atn:FM020_08850. These are probably homologs, not this organism's own genes.

- 2-C-methyl-D-erythritol2-4-cyclodiphosphate + CMP => 2-phospho-4--cytidine5-diphospho-2-C-methyl-D-erythritol in the cytosol. 2-C-methyl-D-erythritol 2,4-cyclodiphosphate synthase (EC 4.6.1.12), encoded by atn:FM020_08850.
- 4--cytidine5-diphospho-2-C-methyl-D-erythritol + ATP <=> ADP + H+ + 2-phospho-4--cytidine5-diphospho-2-C-methyl-D-erythritol in the cytosol. Cdp-Me Kinase (EC 2.7.1.148), encoded by lrz:BJI69_11915 or awu:BEN71_05275.
- 2 H+ + 2-C-methyl-D-erythritol2-4-cyclodiphosphate + 2 Reducedferredoxin <=> H2O + 1-Hydroxy-2-methyl-2-butenyl 4-diphosphate + 2 Oxidizedferredoxin in the cytosol. (E)-4-hydroxy-3-methylbut-2-en-1-yl-diphosphate:oxidized ferredoxin (EC 1.17.7.1), encoded by aei:AOY20_01485.
- 1-Hydroxy-2-methyl-2-butenyl 4-diphosphate + NADH + H+ => DMAPP + H2O + NAD in the cytosol. (E)-4-hydroxy-3-methylbut-2-en-1-yl diphosphate reductase (EC 1.17.1.2), encoded by sth:STH1670 or aber:BSR55_19395.
- Isopentenyldiphosphate + DMAPP => PPi + H+ + Geranyldiphosphate in the cytosol. (2E,6E)-farnesyl diphosphate synthetase (EC 2.5.1.1), encoded by awu:BEN71_05055.
- Geranyldiphosphate + Isopentenyldiphosphate => PPi + H+ + Farnesyldiphosphate in the cytosol. (2E,6E)-farnesyl diphosphate synthase (EC 2.5.1.10), encoded by awu:BEN71_05055.
- Farnesyldiphosphate + 5 Isopentenyldiphosphate => Farnesylfarnesylgeraniol + 5 PPi + 5 H+ in the cytosol. (2E,6E)-Farnesyl-Diphosphate:Isopentenyl-Diphosphate Farnesyltranstransferase (Adding 5 Isopentenyl Units) (EC 2.5.1.90), encoded by agu:AS4_09970.
- NADPH + H+ + 1-Hydroxy-2-methyl-2-butenyl 4-diphosphate => Isopentenyldiphosphate + H2O + NADP in the cytosol. (E)-4-hydroxy-3-methylbut-2-en-1-yl diphosphate reductase (EC 1.17.1.2), encoded by sth:STH1670 or aber:BSR55_19395.
- trans,trans,cis-Geranylgeranyl diphosphate + 7 Isopentenyldiphosphate => 7 PPi + 7 H+ + Bactoprenyl diphosphate in the cytosol. Di-Trans,Poly-Cis-Decaprenyl-Diphosphate:Isopentenyl-Diphosphate (EC 2.5.1.31), encoded by agu:AS4_24420.
- ATP + H+ + Isopentenyl phosphate <=> ADP + Isopentenyldiphosphate in the cytosol. Isopentenyl Phosphate Kinase (EC 2.7.4.-, 2.7.4.26), no gene assigned.
- 2-C-methyl-D-erythritol4-phosphate + NADP <=> NADPH + H+ + 1-deoxy-D-xylulose5-phosphate in the cytosol. 1-Deoxy-D-xylulose-5-phosphate isomeroreductase (EC 1.1.1.267), encoded by agu:AS4_24400.
- Mevalonic acid + 2 NADP + CoA <=> 2 NADPH + 2 H+ + HMG-CoA in the cytosol. (R)-Mevalonate:NADP+ oxidoreductase (CoA acylating) (EC 1.1.1.34), no gene assigned.
- ATP + Mevalonic acid <=> ADP + H+ + 5-phosphomevalonate in the cytosol. Mevalonate Kinase (EC 2.7.1.36), no gene assigned.